A KEGG organism pathway
Organism: Halomonas sp. 1513 (Prokaryotes > Bacteria > other Gammaproteobacteria > Halomonas)
The steps and any description are KEGG's general ones. This genome's genes are matched to them by orthology.

[Reaction sequence 1]
1) L-Glutamate => L-Glutamyl 5-phosphate. ATP + L-Glutamate <=> ADP + L-Glutamyl 5-phosphate (R00239, EC 2.7.2.11). Catalysed by glutamate 5-kinase: BWR19_17370.
2) L-Glutamyl 5-phosphate => L-Glutamate 5-semialdehyde. L-Glutamate 5-semialdehyde + Orthophosphate + NADP+ <=> L-Glutamyl 5-phosphate + NADPH + H+ (R03313, EC 1.2.1.41). Catalysed by glutamate-5-semialdehyde dehydrogenase: BWR19_07670.
3) L-Glutamate 5-semialdehyde <=> (S)-1-Pyrroline-5-carboxylate. L-Glutamate 5-semialdehyde <=> (S)-1-Pyrroline-5-carboxylate + H2O (R03314). Non-enzymatic.
4) (S)-1-Pyrroline-5-carboxylate <=> L-Proline. L-Proline + NADP+ <=> (S)-1-Pyrroline-5-carboxylate + NADPH + H+ (R01251, EC 1.5.1.2). Catalysed by pyrroline-5-carboxylate reductase: BWR19_06205.

[Reaction sequence 2]
1) L-Proline => (S)-1-Pyrroline-5-carboxylate. L-Proline + Quinone <=> (S)-1-Pyrroline-5-carboxylate + Hydroquinone (R01253, EC 1.5.5.2). Catalysed by RHH-type transcriptional regulator, proline utilization regulon repressor / proline dehydrogenase / delta 1-pyrroline-5-carboxylate dehydrogenase: BWR19_06215, BWR19_13765.
2) (S)-1-Pyrroline-5-carboxylate <=> L-Glutamate 5-semialdehyde. L-Glutamate 5-semialdehyde <=> (S)-1-Pyrroline-5-carboxylate + H2O (R03314). Non-enzymatic.
3) L-Glutamate 5-semialdehyde => L-Glutamate. L-Glutamate 5-semialdehyde + NADP+ + H2O <=> L-Glutamate + NADPH + H+ (R13148, EC 1.2.1.88). Catalysed by RHH-type transcriptional regulator, proline utilization regulon repressor / proline dehydrogenase / delta 1-pyrroline-5-carboxylate dehydrogenase: BWR19_06215, BWR19_13765.

[Reaction sequence 3 (genes listed for only part of it)]
1) L-Arginine => N2-Succinyl-L-arginine. Succinyl-CoA + L-Arginine <=> CoA + N2-Succinyl-L-arginine (R00832, EC 2.3.1.109). Catalysed by arginine N-succinyltransferase: BWR19_15720, BWR19_15725.
2) N2-Succinyl-L-arginine => N2-Succinyl-L-ornithine. N2-Succinyl-L-arginine + 2 H2O <=> N2-Succinyl-L-ornithine + CO2 + 2 Ammonia (R04189, EC 3.5.3.23). Catalysed by succinylarginine dihydrolase: BWR19_15710.
3) N2-Succinyl-L-ornithine => N-Succinyl-L-glutamate 5-semialdehyde. Reaction R04217. No gene is listed for this step.
4) N-Succinyl-L-glutamate 5-semialdehyde => N-Succinyl-L-glutamate. N-Succinyl-L-glutamate 5-semialdehyde + NAD+ + H2O <=> N-Succinyl-L-glutamate + NADH + H+ (R05049, EC 1.2.1.71). Catalysed by succinylglutamic semialdehyde dehydrogenase: BWR19_15715.
5) N-Succinyl-L-glutamate => L-Glutamate. N-Succinyl-L-glutamate + H2O <=> L-Glutamate + Succinate (R00411, EC 3.5.1.96). Catalysed by succinylglutamate desuccinylase: BWR19_14995.

[Further reactions]
L-Arginine => Agmatine. L-Arginine <=> Agmatine + CO2 (R00566, EC 4.1.1.19). Catalysed by arginine decarboxylase: BWR19_17015.
N4-Acetylaminobutanal => 4-Acetamidobutanoate. N4-Acetylaminobutanal + NAD+ + H2O <=> 4-Acetamidobutanoate + NADH + H+ (R05050, EC 1.2.1.3). Catalysed by aldehyde dehydrogenase (NAD+): BWR19_08205, BWR19_08565.
gamma-L-Glutamylputrescine => gamma-Glutamyl-gamma-aminobutyraldehyde. gamma-L-Glutamylputrescine + H2O + Oxygen <=> gamma-Glutamyl-gamma-aminobutyraldehyde + Ammonia + Hydrogen peroxide (R07415, EC 1.4.3.-). Catalysed by gamma-glutamylputrescine oxidase: BWR19_12495, BWR19_12525.
(S)-1-Pyrroline-5-carboxylate <=> L-Proline. L-Proline + NAD+ <=> (S)-1-Pyrroline-5-carboxylate + NADH + H+ (R01248, EC 1.5.1.2). Catalysed by pyrroline-5-carboxylate reductase: BWR19_06205.
4-Guanidinobutanamide => 4-Guanidinobutanoate. 4-Guanidinobutanamide + H2O <=> 4-Guanidinobutanoate + Ammonia (R03180, EC 3.5.1.4). Catalysed by amidase: BWR19_05790, BWR19_15250.
4-Guanidinobutanoate <=> 4-Aminobutanoate. 4-Guanidinobutanoate + H2O <=> 4-Aminobutanoate + Urea (R01990, EC 3.5.3.7). Catalysed by guanidinobutyrase: BWR19_08315.
4-Guanidinobutanal => 4-Guanidinobutanoate. 4-Guanidinobutanal + NAD+ + H2O <=> 4-Guanidinobutanoate + NADH + H+ (R03177, EC 1.2.1.54). Catalysed by 4-guanidinobutyraldehyde dehydrogenase / NAD-dependent aldehyde dehydrogenase: BWR19_12470.
Agmatine => N-Carbamoylputrescine. Agmatine + H2O <=> N-Carbamoylputrescine + Ammonia (R01416, EC 3.5.3.12). Catalysed by agmatine deiminase: BWR19_16540.
N-Carbamoylputrescine => Putrescine. N-Carbamoylputrescine + H2O <=> Putrescine + CO2 + Ammonia (R01152, EC 3.5.1.53). Catalysed by N-carbamoylputrescine amidase: BWR19_12090.
4-Aminobutyraldehyde => 4-Aminobutanoate. 4-Aminobutyraldehyde + NADP+ + H2O <=> 4-Aminobutanoate + NADPH + H+ (R01986, EC 1.2.1.3). Catalysed by aldehyde dehydrogenase (NAD+): BWR19_08205, BWR19_08565.
4-Aminobutyraldehyde => 4-Aminobutanoate. 4-Aminobutyraldehyde + NAD+ + H2O <=> 4-Aminobutanoate + NADH + H+ (R02549, EC 1.2.1.3, 1.2.1.-). Catalysed by aldehyde dehydrogenase (NAD+): BWR19_08205, BWR19_08565; 4-guanidinobutyraldehyde dehydrogenase / NAD-dependent aldehyde dehydrogenase: BWR19_12470.
Putrescine => 4-Aminobutyraldehyde. Putrescine + Pyruvate <=> 4-Aminobutyraldehyde + L-Alanine (R08714, EC 2.6.1.113). Catalysed by putrescine---pyruvate transaminase: BWR19_12475.
Agmatine => N1-[(S)-3-amino-3-carboxypropyl]agmatine. N1-[(S)-3-amino-3-carboxypropyl]agmatine + NADP+ + H2O <=> Agmatine + L-Aspartate 4-semialdehyde + NADPH + H+ (R13291, EC 1.5.1.55). Catalysed by carboxyaminopropylagmatine dehydrogenase: BWR19_01055.
N1-[(S)-3-amino-3-carboxypropyl]agmatine => N1-(3-Aminopropyl)agmatine. N1-[(S)-3-amino-3-carboxypropyl]agmatine <=> N1-(3-Aminopropyl)agmatine + CO2 (R13284, EC 4.1.1.127). Catalysed by carboxyaminopropylagmatine decarboxylase: BWR19_01050.
Creatinine <=> Creatine. Creatinine + H2O <=> Creatine (R01884, EC 3.5.2.10). Catalysed by creatinine amidohydrolase: BWR19_03030, BWR19_04855.
Creatinine => N-Methylhydantoin. Creatinine + H2O <=> N-Methylhydantoin + Ammonia (R02922, EC 3.5.4.21). Catalysed by cytosine/creatinine deaminase: BWR19_15500.
N-Methylhydantoin <=> N-Carbamoylsarcosine. ATP + N-Methylhydantoin + 2 H2O <=> ADP + Orthophosphate + N-Carbamoylsarcosine (R03187, EC 3.5.2.14). Catalysed by N-methylhydantoinase A: BWR19_08485; N-methylhydantoinase B: BWR19_08490.
L-Glutamate 5-semialdehyde => L-Glutamate. L-Glutamate 5-semialdehyde + NAD+ + H2O <=> L-Glutamate + NADH + H+ (R00245, EC 1.2.1.88). Catalysed by RHH-type transcriptional regulator, proline utilization regulon repressor / proline dehydrogenase / delta 1-pyrroline-5-carboxylate dehydrogenase: BWR19_06215, BWR19_13765.
(S)-1-Pyrroline-5-carboxylate => L-Glutamate. (S)-1-Pyrroline-5-carboxylate + NAD+ + 2 H2O <=> L-Glutamate + NADH + H+ (R00707, EC 1.2.1.88). Catalysed by RHH-type transcriptional regulator, proline utilization regulon repressor / proline dehydrogenase / delta 1-pyrroline-5-carboxylate dehydrogenase: BWR19_06215, BWR19_13765.
L-1-Pyrroline-3-hydroxy-5-carboxylate => Hydroxyproline. Hydroxyproline + NAD+ <=> L-1-Pyrroline-3-hydroxy-5-carboxylate + NADH + H+ (R03291, EC 1.5.1.2). Catalysed by pyrroline-5-carboxylate reductase: BWR19_06205.
L-1-Pyrroline-3-hydroxy-5-carboxylate => Hydroxyproline. Hydroxyproline + NADP+ <=> L-1-Pyrroline-3-hydroxy-5-carboxylate + NADPH + H+ (R03293, EC 1.5.1.2). Catalysed by pyrroline-5-carboxylate reductase: BWR19_06205.
L-4-Hydroxyglutamate semialdehyde => L-erythro-4-Hydroxyglutamate. L-erythro-4-Hydroxyglutamate + NADH + H+ <=> L-4-Hydroxyglutamate semialdehyde + NAD+ + H2O (R05051, EC 1.2.1.88). Catalysed by RHH-type transcriptional regulator, proline utilization regulon repressor / proline dehydrogenase / delta 1-pyrroline-5-carboxylate dehydrogenase: BWR19_06215, BWR19_13765.
L-erythro-4-Hydroxyglutamate => (4R)-4-Hydroxy-2-oxoglutarate. L-erythro-4-Hydroxyglutamate + 2-Oxoglutarate <=> (4R)-4-Hydroxy-2-oxoglutarate + L-Glutamate (R05052, EC 2.6.1.1). Catalysed by aspartate aminotransferase: BWR19_08495; aspartate aminotransferase: BWR19_11480.
L-1-Pyrroline-3-hydroxy-5-carboxylate => L-erythro-4-Hydroxyglutamate. L-1-Pyrroline-3-hydroxy-5-carboxylate + NAD+ + 2 H2O <=> L-erythro-4-Hydroxyglutamate + NADH + H+ (R04444, EC 1.2.1.88). Catalysed by RHH-type transcriptional regulator, proline utilization regulon repressor / proline dehydrogenase / delta 1-pyrroline-5-carboxylate dehydrogenase: BWR19_06215, BWR19_13765.
L-1-Pyrroline-3-hydroxy-5-carboxylate => L-erythro-4-Hydroxyglutamate. L-1-Pyrroline-3-hydroxy-5-carboxylate + NADP+ + 2 H2O <=> L-erythro-4-Hydroxyglutamate + NADPH + H+ (R04445, EC 1.2.1.88). Catalysed by RHH-type transcriptional regulator, proline utilization regulon repressor / proline dehydrogenase / delta 1-pyrroline-5-carboxylate dehydrogenase: BWR19_06215, BWR19_13765.
trans-3-Hydroxy-L-proline => 1-Pyrroline-2-carboxylate. trans-3-Hydroxy-L-proline <=> 1-Pyrroline-2-carboxylate + H2O (R04374, EC 4.2.1.77). Catalysed by trans-L-3-hydroxyproline dehydratase: BWR19_15585.

This pathway is Arginine and proline metabolism - Halomonas sp. 1513.
KEGG pathway halo00330
Class: Metabolism > Amino acid metabolism

[Modules complete in this genome]
Proline biosynthesis, glutamate => proline (M00015)
Proline degradation, proline => glutamate (M00970)
